Arachidonic acid metabolism in Homo sapiens
Subsystem of blankName (saracardoso/Metabolic_Models), a genome-scale metabolic model of Homo sapiens. It holds 118 reactions and 107 genes.

- arachidonate + H+ + NADPH + O2 => 7-HETE + H2O + NADP+ in the cytosol. MAR00931 (EC 1.14.14.1), encoded by CYP3A43 or CYP2D6 or CYP3A5 or CYP2C18 or CYP2E1 or CYP2J2 or CYP19A1 or CYP1B1 or CYP2C9 or CYP2C8 or CYP1A1 or CYP1A2 or CYP4B1 or CYP2U1 or CYP3A4 or CYP3A7 or CYP2C19 or CYP2S1 or CYP4F11 or CYP4Z1 or CYP4F12 or CYP4X1 or CYP4F8 or CYP2B6 or CYP2F1 or CYP2A13 or CYP2A7 or CYP2A6 or CYP3A7-CYP3A51P.
- arachidonate + H+ + NADPH + O2 => 8-HETE + H2O + NADP+ in the cytosol. MAR00932 (EC 1.14.14.1), encoded by CYP3A43 or CYP2D6 or CYP3A5 or CYP2C18 or CYP2E1 or CYP2J2 or CYP19A1 or CYP1B1 or CYP2C9 or CYP2C8 or CYP1A1 or CYP1A2 or CYP4B1 or CYP2U1 or CYP3A4 or CYP3A7 or CYP2C19 or CYP2S1 or CYP4F11 or CYP4Z1 or CYP4F12 or CYP4X1 or CYP4F8 or CYP2B6 or CYP2F1 or CYP2A13 or CYP2A7 or CYP2A6 or CYP3A7-CYP3A51P.
- arachidonate + H+ + NADPH + O2 => 9-HETE + H2O + NADP+ in the cytosol. MAR00933 (EC 1.14.14.1), encoded by CYP3A43 or CYP2D6 or CYP3A5 or CYP2C18 or CYP2E1 or CYP2J2 or CYP19A1 or CYP1B1 or CYP2C9 or CYP2C8 or CYP1A1 or CYP1A2 or CYP4B1 or CYP2U1 or CYP3A4 or CYP3A7 or CYP2C19 or CYP2S1 or CYP4F11 or CYP4Z1 or CYP4F12 or CYP4X1 or CYP4F8 or CYP2B6 or CYP2F1 or CYP2A13 or CYP2A7 or CYP2A6 or CYP3A7-CYP3A51P.
- arachidonate + H+ + NADPH + O2 => 10-HETE + H2O + NADP+ in the cytosol. MAR00934 (EC 1.14.14.1), encoded by CYP3A43 or CYP2D6 or CYP3A5 or CYP2C18 or CYP2E1 or CYP2J2 or CYP19A1 or CYP1B1 or CYP2C9 or CYP2C8 or CYP1A1 or CYP1A2 or CYP4B1 or CYP2U1 or CYP3A4 or CYP3A7 or CYP2C19 or CYP2S1 or CYP4F11 or CYP4Z1 or CYP4F12 or CYP4X1 or CYP4F8 or CYP2B6 or CYP2F1 or CYP2A13 or CYP2A7 or CYP2A6 or CYP3A7-CYP3A51P. Closed in the default model.
- arachidonate + H+ + NADPH + O2 => 11-HETE + H2O + NADP+ in the cytosol. MAR00935 (EC 1.14.14.1), encoded by CYP3A43 or CYP2D6 or CYP3A5 or CYP2C18 or CYP2E1 or CYP2J2 or CYP19A1 or CYP1B1 or CYP2C9 or CYP2C8 or CYP1A1 or CYP1A2 or CYP4B1 or CYP2U1 or CYP3A4 or CYP3A7 or CYP2C19 or CYP2S1 or CYP4F11 or CYP4Z1 or CYP4F12 or CYP4X1 or CYP4F8 or CYP2B6 or CYP2F1 or CYP2A13 or CYP2A7 or CYP2A6 or CYP3A7-CYP3A51P.
- arachidonate + H+ + NADPH + O2 => 13-HETE + H2O + NADP+ in the cytosol. MAR00936 (EC 1.14.14.1), encoded by CYP3A43 or CYP2D6 or CYP3A5 or CYP2C18 or CYP2E1 or CYP2J2 or CYP19A1 or CYP1B1 or CYP2C9 or CYP2C8 or CYP1A1 or CYP1A2 or CYP4B1 or CYP2U1 or CYP3A4 or CYP3A7 or CYP2C19 or CYP2S1 or CYP4F11 or CYP4Z1 or CYP4F12 or CYP4X1 or CYP4F8 or CYP2B6 or CYP2F1 or CYP2A13 or CYP2A7 or CYP2A6 or CYP3A7-CYP3A51P.
- arachidonate + H+ + NADPH + O2 => 16(R)-HETE + H2O + NADP+ in the cytosol. MAR00937 (EC 1.14.14.1), encoded by CYP3A43 or CYP2D6 or CYP3A5 or CYP2C18 or CYP2E1 or CYP2J2 or CYP19A1 or CYP1B1 or CYP2C9 or CYP2C8 or CYP1A1 or CYP1A2 or CYP4B1 or CYP2U1 or CYP3A4 or CYP3A7 or CYP2C19 or CYP2S1 or CYP4F11 or CYP4Z1 or CYP4F12 or CYP4X1 or CYP4F8 or CYP2B6 or CYP2F1 or CYP2A13 or CYP2A7 or CYP2A6.
- arachidonate + H+ + NADPH + O2 => 17-HETE + H2O + NADP+ in the cytosol. MAR00938 (EC 1.14.14.1), encoded by CYP3A43 or CYP2D6 or CYP3A5 or CYP2C18 or CYP2E1 or CYP2J2 or CYP19A1 or CYP1B1 or CYP2C9 or CYP2C8 or CYP1A1 or CYP1A2 or CYP4B1 or CYP2U1 or CYP3A4 or CYP3A7 or CYP2C19 or CYP2S1 or CYP4F11 or CYP4Z1 or CYP4F12 or CYP4X1 or CYP4F8 or CYP2B6 or CYP2F1 or CYP2A13 or CYP2A7 or CYP2A6 or CYP3A7-CYP3A51P.
- arachidonate + H+ + NADPH + O2 => 18-HETE + H2O + NADP+ in the cytosol. MAR00939 (EC 1.14.14.1), encoded by CYP3A43 or CYP2D6 or CYP3A5 or CYP2C18 or CYP2E1 or CYP2J2 or CYP19A1 or CYP1B1 or CYP2C9 or CYP2C8 or CYP1A1 or CYP1A2 or CYP4B1 or CYP2U1 or CYP3A4 or CYP3A7 or CYP2C19 or CYP2S1 or CYP4F11 or CYP4Z1 or CYP4F12 or CYP4X1 or CYP4F8 or CYP2B6 or CYP2F1 or CYP2A13 or CYP2A7 or CYP2A6 or CYP3A7-CYP3A51P.
- arachidonate + H+ + NADPH + O2 => 19(S)-HETE + H2O + NADP+ in the cytosol. MAR00940 (EC 1.14.14.1), encoded by CYP3A43 or CYP2D6 or CYP3A5 or CYP2C18 or CYP2E1 or CYP2J2 or CYP19A1 or CYP1B1 or CYP2C9 or CYP2C8 or CYP1A1 or CYP1A2 or CYP4B1 or CYP2U1 or CYP3A4 or CYP3A7 or CYP2C19 or CYP2S1 or CYP4F11 or CYP4Z1 or CYP4F12 or CYP4X1 or CYP4F8 or CYP2B6 or CYP2F1 or CYP2A13 or CYP2A7 or CYP2A6.
- arachidonate + H+ + NADPH + O2 => 20-hydroxy-arachidonate + H2O + NADP+ in the cytosol. MAR00941 (EC 1.14.15.3), encoded by CYP4A22 or CYP4A11. Closed in the default model.
- arachidonate + H+ + NADPH + O2 => 5,6-EET + H2O + NADP+ in the cytosol. MAR00942 (EC 1.14.14.1), encoded by CYP3A43 or CYP2D6 or CYP3A5 or CYP2C18 or CYP2E1 or CYP2J2 or CYP19A1 or CYP1B1 or CYP2C9 or CYP2C8 or CYP1A1 or CYP1A2 or CYP4B1 or CYP2U1 or CYP3A4 or CYP3A7 or CYP2C19 or CYP2S1 or CYP4F11 or CYP4Z1 or CYP4F12 or CYP4X1 or CYP4F8 or CYP2B6 or CYP2F1 or CYP2A13 or CYP2A7 or CYP2A6. Closed in the default model.
- 5,6-EET + H2O => 5,6-DHET in the cytosol. MAR00945 (EC 3.3.2.9, 3.3.2.10), encoded by EPHX2 or EPHX1.
- arachidonate + FADH2 + O2 => 5,6-EET + FAD + H2O in the cytosol. MAR00943 (EC 1.14.14.1), encoded by CYP3A43 or CYP2D6 or CYP3A5 or CYP2C18 or CYP2E1 or CYP2J2 or CYP19A1 or CYP1B1 or CYP2C9 or CYP2C8 or CYP1A1 or CYP1A2 or CYP4B1 or CYP2U1 or CYP3A4 or CYP3A7 or CYP2C19 or CYP2S1 or CYP4F11 or CYP4Z1 or CYP4F12 or CYP4X1 or CYP4F8 or CYP2B6 or CYP2F1 or CYP2A13 or CYP2A7 or CYP2A6 or CYP3A7-CYP3A51P. PMID 8651708. Closed in the default model.
- arachidonate + FADH2 + O2 => 5,6-EET + FAD + H2O in the endoplasmic reticulum. MAR00944 (EC 1.14.14.1), encoded by CYP3A43 or CYP2D6 or CYP3A5 or CYP2C18 or CYP2E1 or CYP2J2 or CYP19A1 or CYP1B1 or CYP2C9 or CYP2C8 or CYP1A1 or CYP1A2 or CYP4B1 or CYP2U1 or CYP3A4 or CYP3A7 or CYP2C19 or CYP2S1 or CYP4F11 or CYP4Z1 or CYP4F12 or CYP4X1 or CYP4F8 or CYP2B6 or CYP2F1 or CYP2A13 or CYP2A7 or CYP2A6 or CYP3A7-CYP3A51P. PMID 8651708.
- arachidonate + H+ + NADPH + O2 => 8,9-EET + H2O + NADP+ in the cytosol. MAR00946 (EC 1.14.14.1), encoded by CYP3A43 or CYP2D6 or CYP3A5 or CYP2C18 or CYP2E1 or CYP2J2 or CYP19A1 or CYP1B1 or CYP2C9 or CYP2C8 or CYP1A1 or CYP1A2 or CYP4B1 or CYP2U1 or CYP3A4 or CYP3A7 or CYP2C19 or CYP2S1 or CYP4F11 or CYP4Z1 or CYP4F12 or CYP4X1 or CYP4F8 or CYP2B6 or CYP2F1 or CYP2A13 or CYP2A7 or CYP2A6. Closed in the default model.
- 8,9-EET + H2O => 8,9-DHET in the cytosol. MAR00949 (EC 3.3.2.9, 3.3.2.10), encoded by EPHX2 or EPHX1.
- arachidonate + FADH2 + O2 => 8,9-EET + FAD + H2O in the cytosol. MAR00947 (EC 1.14.14.1), encoded by CYP3A43 or CYP2D6 or CYP3A5 or CYP2C18 or CYP2E1 or CYP2J2 or CYP19A1 or CYP1B1 or CYP2C9 or CYP2C8 or CYP1A1 or CYP1A2 or CYP4B1 or CYP2U1 or CYP3A4 or CYP3A7 or CYP2C19 or CYP2S1 or CYP4F11 or CYP4Z1 or CYP4F12 or CYP4X1 or CYP4F8 or CYP2B6 or CYP2F1 or CYP2A13 or CYP2A7 or CYP2A6 or CYP3A7-CYP3A51P. PMID 8651708. Closed in the default model.
- arachidonate + FADH2 + O2 => 8,9-EET + FAD + H2O in the endoplasmic reticulum. MAR00948 (EC 1.14.14.1), encoded by CYP3A43 or CYP2D6 or CYP3A5 or CYP2C18 or CYP2E1 or CYP2J2 or CYP19A1 or CYP1B1 or CYP2C9 or CYP2C8 or CYP1A1 or CYP1A2 or CYP4B1 or CYP2U1 or CYP3A4 or CYP3A7 or CYP2C19 or CYP2S1 or CYP4F11 or CYP4Z1 or CYP4F12 or CYP4X1 or CYP4F8 or CYP2B6 or CYP2F1 or CYP2A13 or CYP2A7 or CYP2A6 or CYP3A7-CYP3A51P. PMID 8651708.
- arachidonate + H+ + NADPH + O2 => 11,12-EET + H2O + NADP+ in the cytosol. MAR00950 (EC 1.14.14.1), encoded by CYP3A43 or CYP2D6 or CYP3A5 or CYP2C18 or CYP2E1 or CYP2J2 or CYP19A1 or CYP1B1 or CYP2C9 or CYP2C8 or CYP1A1 or CYP1A2 or CYP4B1 or CYP2U1 or CYP3A4 or CYP3A7 or CYP2C19 or CYP2S1 or CYP4F11 or CYP4Z1 or CYP4F12 or CYP4X1 or CYP4F8 or CYP2B6 or CYP2F1 or CYP2A13 or CYP2A7 or CYP2A6. Closed in the default model.
- 11,12-EET + H2O => 11,12-DHET in the cytosol. MAR00953 (EC 3.3.2.9, 3.3.2.10), encoded by EPHX2 or EPHX1.
- 11,12-EET + ATP + CoA + 2 H2O + NAD+ + O2 => 9,10-epoxy-(6Z,12Z)-octadecadienoic acid + acetyl-CoA + AMP + H2O2 + NADH + PPi in the cytosol. MAR01065 (EC 1.1.1.35, 1.3.3.6, 2.3.1.154, 2.3.1.16, 3.1.2.2, 4.2.1.17, 5.1.99.4, 6.2.1.-), encoded by ACAA1 or HSD17B10 or HADHA or ACOX3 or ACOT7 or ACOT8 or ACOT2 or ECHS1 or SLC27A1 or HSD17B4 or BAAT or HADHB or HADH or SLC27A2 or SLC27A3 or AASDH or ACOX1 or ACSF2 or SLC27A4 or ACAA2 or ACSF3 or ACOT4 or ACOT1 or AMACR.
- 9,10-epoxy-(6Z,12Z)-octadecadienoic acid + ATP + CoA + 2 H2O + NAD+ + O2 => 7,8-epoxy-(4Z,10Z)-hexadecadienoic acid + acetyl-CoA + AMP + 2 H+ + H2O2 + NADH + PPi in the cytosol. MAR01066 (EC 1.1.1.35, 1.3.3.6, 2.3.1.154, 2.3.1.16, 3.1.2.2, 4.2.1.17, 5.1.99.4, 6.2.1.-), encoded by ACAA1 or HSD17B10 or HADHA or ACOX3 or ACOT7 or ACOT8 or ACOT2 or ECHS1 or SLC27A1 or HSD17B4 or BAAT or HADHB or HADH or SLC27A2 or SLC27A3 or AASDH or ACOX1 or ACSF2 or SLC27A4 or ACAA2 or ACSF3 or ACOT4 or ACOT1 or AMACR.
- 7,8-epoxy-(4Z,10Z)-hexadecadienoic acid + ATP + CoA + 2 H2O + NAD+ + O2 => 5,6-epoxy-(8Z)-tetradecenoic acid + acetyl-CoA + AMP + H2O2 + NADH + PPi in the cytosol. MAR01067 (EC 1.1.1.35, 1.3.3.6, 2.3.1.154, 2.3.1.16, 3.1.2.2, 4.2.1.17, 5.1.99.4, 6.2.1.-), encoded by ACAA1 or HSD17B10 or HADHA or ACOX3 or ACOT7 or ACOT8 or ACOT2 or ECHS1 or SLC27A1 or HSD17B4 or BAAT or HADHB or HADH or SLC27A2 or SLC27A3 or AASDH or ACOX1 or ACSF2 or SLC27A4 or ACAA2 or ACSF3 or ACOT4 or ACOT1 or AMACR.
- arachidonate + FADH2 + O2 => 11,12-EET + FAD + H2O in the cytosol. MAR00951 (EC 1.14.14.1), encoded by CYP3A43 or CYP2D6 or CYP3A5 or CYP2C18 or CYP2E1 or CYP2J2 or CYP19A1 or CYP1B1 or CYP2C9 or CYP2C8 or CYP1A1 or CYP1A2 or CYP4B1 or CYP2U1 or CYP3A4 or CYP3A7 or CYP2C19 or CYP2S1 or CYP4F11 or CYP4Z1 or CYP4F12 or CYP4X1 or CYP4F8 or CYP2B6 or CYP2F1 or CYP2A13 or CYP2A7 or CYP2A6 or CYP3A7-CYP3A51P. PMID 8651708. Closed in the default model.
- arachidonate + H+ + NADPH + O2 => 14,15-EET + H2O + NADP+ in the cytosol. MAR00954 (EC 1.14.14.1), encoded by CYP3A43 or CYP2D6 or CYP3A5 or CYP2C18 or CYP2E1 or CYP2J2 or CYP19A1 or CYP1B1 or CYP2C9 or CYP2C8 or CYP1A1 or CYP1A2 or CYP4B1 or CYP2U1 or CYP3A4 or CYP3A7 or CYP2C19 or CYP2S1 or CYP4F11 or CYP4Z1 or CYP4F12 or CYP4X1 or CYP4F8 or CYP2B6 or CYP2F1 or CYP2A13 or CYP2A7 or CYP2A6. Closed in the default model.
- 14,15-EET + H2O => 14,15-DHET in the cytosol. MAR00957 (EC 3.3.2.9, 3.3.2.10), encoded by EPHX2 or EPHX1.
- 14,15-EET + ATP + CoA + 2 H2O + NAD+ + O2 => 12,13-epoxy-(6Z,9Z)-octadecadienoic acid + acetyl-CoA + AMP + H2O2 + NADH + PPi in the cytosol. MAR01068 (EC 1.1.1.35, 1.3.3.6, 2.3.1.154, 2.3.1.16, 3.1.2.2, 4.2.1.17, 5.1.99.4, 6.2.1.-), encoded by ACAA1 or HSD17B10 or HADHA or ACOX3 or ACOT7 or ACOT8 or ACOT2 or ECHS1 or SLC27A1 or HSD17B4 or BAAT or HADHB or HADH or SLC27A2 or SLC27A3 or AASDH or ACOX1 or ACSF2 or SLC27A4 or ACAA2 or ACSF3 or ACOT4 or ACOT1 or AMACR.
- 12,13-epoxy-(6Z,9Z)-octadecadienoic acid + ATP + CoA + 2 H2O + NAD+ + O2 => 10,11-epoxy-(4Z,7Z)-hexadecadienoic acid + acetyl-CoA + AMP + 2 H+ + H2O2 + NADH + PPi in the cytosol. MAR01069 (EC 1.1.1.35, 1.3.3.6, 2.3.1.154, 2.3.1.16, 3.1.2.2, 4.2.1.17, 5.1.99.4, 6.2.1.-), encoded by ACAA1 or HSD17B10 or HADHA or ACOX3 or ACOT7 or ACOT8 or ACOT2 or ECHS1 or SLC27A1 or HSD17B4 or BAAT or HADHB or HADH or SLC27A2 or SLC27A3 or AASDH or ACOX1 or ACSF2 or SLC27A4 or ACAA2 or ACSF3 or ACOT4 or ACOT1 or AMACR.
- 10,11-epoxy-(4Z,7Z)-hexadecadienoic acid + ATP + CoA + H+ + 2 H2O + NAD+ + O2 => 8,9-epoxy-(5Z)-tetradecenoic acid + acetyl-CoA + AMP + H2O2 + NADH + PPi in the cytosol. MAR01070 (EC 1.1.1.35, 1.3.3.6, 2.3.1.154, 2.3.1.16, 3.1.2.2, 4.2.1.17, 5.1.99.4, 6.2.1.-), encoded by ACAA1 or HSD17B10 or HADHA or ACOX3 or ACOT7 or ACOT8 or ACOT2 or ECHS1 or SLC27A1 or HSD17B4 or BAAT or HADHB or HADH or SLC27A2 or SLC27A3 or AASDH or ACOX1 or ACSF2 or SLC27A4 or ACAA2 or ACSF3 or ACOT4 or ACOT1 or AMACR.
- arachidonate + FADH2 + O2 => 14,15-EET + FAD + H2O in the cytosol. MAR00955 (EC 1.14.14.1), encoded by CYP3A43 or CYP2D6 or CYP3A5 or CYP2C18 or CYP2E1 or CYP2J2 or CYP19A1 or CYP1B1 or CYP2C9 or CYP2C8 or CYP1A1 or CYP1A2 or CYP4B1 or CYP2U1 or CYP3A4 or CYP3A7 or CYP2C19 or CYP2S1 or CYP4F11 or CYP4Z1 or CYP4F12 or CYP4X1 or CYP4F8 or CYP2B6 or CYP2F1 or CYP2A13 or CYP2A7 or CYP2A6 or CYP3A7-CYP3A51P. PMID 8651708. Closed in the default model.
- arachidonate + FADH2 + O2 => 14,15-EET + FAD + H2O in the endoplasmic reticulum. MAR00956 (EC 1.14.14.1), encoded by CYP3A43 or CYP2D6 or CYP3A5 or CYP2C18 or CYP2E1 or CYP2J2 or CYP19A1 or CYP1B1 or CYP2C9 or CYP2C8 or CYP1A1 or CYP1A2 or CYP4B1 or CYP2U1 or CYP3A4 or CYP3A7 or CYP2C19 or CYP2S1 or CYP4F11 or CYP4Z1 or CYP4F12 or CYP4X1 or CYP4F8 or CYP2B6 or CYP2F1 or CYP2A13 or CYP2A7 or CYP2A6 or CYP3A7-CYP3A51P. PMID 8651708.
- arachidonate + O2 => 5(S)-HPETE in the cytosol. MAR00958 (EC 1.13.11.34), encoded by ALOX5. PMID 3118366, 3164719, 3006030.
- 5(S)-HPETE => H2O + leukotriene A4 in the cytosol. MAR00959 (EC 1.13.11.34), encoded by ALOX5. PMID 3164719, 3118366, 3006030.
- 5(S)-HPETE + 2 GSH => 5(S)-HETE + GSSG + H2O in the cytosol. MAR00960 (EC 1.11.1.9), encoded by GPX7 or PRDX6 or GPX8 or GPX4 or GPX2 or GPX6 or GPX3 or GPX5 or GPX1. Closed in the default model.
- 5(S)-HETE + 2 H+ + O2 => H2O + leukotriene B4 in the cytosol. MAR00961 (EC 1.13.11.31), encoded by ALOX12. PMID 1326548, 7929234. Closed in the default model.
- leukotriene B4 + NADP+ <=> 5-oxo-12-HETE + H+ + NADPH in the cytosol. Carbonyl Reductase (NADPH) (EC 1.1.1.184), encoded by CBR1 or CBR3. PMID 1326548, 7929234.
- 5-oxo-12-HETE <=> 5-oxo-6-trans-LTB4 in the cytosol. MAR00979, no gene assigned. PMID 1326548, 7929234.
- H+ + leukotriene B4 + NADPH + O2 => 5,12,20-TriHETE + H2O + NADP+ in the cytosol. Leukotriene-B4 20-Monooxygenase (EC 1.14.13.30), no gene assigned. PMID 10224163, 2377602, 9837935.
- 5(S)-HETE + H+ + NADPH + O2 => 20-hydroxy-5S-HETE + H2O + NADP+ in the cytosol. MAR00969 (EC 1.14.13.30), encoded by CYP4F11 or CYP4F22 or CYP4F2 or CYP4F8 or CYP4F3. PMID 7929234, 1326548.
- 5(S)-HETE + 2 H+ + O2 => 5,15-DiHETE + H2O in the cytosol. MAR00971 (EC 1.13.11.34), encoded by ALOX5. PMID 1326548, 7929234.
- 5(S)-HETE + NADP+ => 5-oxo-ETE + H+ + NADPH in the cytosol. MAR00973 (EC 1.1.1.184), encoded by DHRS4 or CBR1 or CBR3. PMID 1326548, 7929234. Closed in the default model.
- 5-oxo-ETE + 2 H+ + O2 => 5-oxo-12-HETE + H2O in the cytosol. MAR00976 (EC 1.13.11.31), encoded by ALOX12. PMID 7929234, 1326548. Closed in the default model.
- 2 5-oxo-ETE + O2 => 2 5-oxo-12-HETE in the cytosol. Arachidonate 12-Lipoxygenase (EC 1.13.11.31), encoded by ALOX12. PMID 1326548, 7929234. Closed in the default model.
- 5(S)-HPETE + 2 GSH => 5(S)-HETE + GSSG + H2O in the mitochondria. MAR00963 (EC 1.11.1.9), encoded by GPX7 or PRDX6 or GPX8 or GPX4 or GPX2 or GPX6 or GPX3 or GPX5 or GPX1.
- 5(S)-HETE + 2 H+ + O2 => H2O + leukotriene B4 in the mitochondria. MAR00964 (EC 1.13.11.31), encoded by ALOX12. PMID 1326548, 7929234.
- leukotriene B4 + NADP+ => H+ + NADPH + 5-oxo-12-HETE in the mitochondria. Carbonyl Reductase (NADPH) (EC 1.1.1.184), encoded by DHRS4. PMID 1326548, 7929234. Closed in the default model.
- 5(S)-HETE + NADP+ => H+ + NADPH + 5-oxo-ETE in the mitochondria. Carbonyl Reductase (NADPH) (EC 1.1.1.184), encoded by DHRS4. PMID 1326548, 7929234. Closed in the default model.
- O2 + 2 5-oxo-ETE => 2 5-oxo-12-HETE in the mitochondria. Arachidonate 12-Lipoxygenase (EC 1.13.11.31), no gene assigned. PMID 1326548, 7929234. Closed in the default model.
- 5(S)-HETE + 2 H+ + O2 => H2O + leukotriene B4 in the endoplasmic reticulum. MAR00967 (EC 1.13.11.31), encoded by ALOX12. PMID 1326548, 7929234. Closed in the default model.
- 5,12-DiHETE + NADP+ => 5-oxo-12-HETE + H+ + NADPH in the cytosol. MAR00980 (EC 1.1.1.184), encoded by DHRS4 or CBR1 or CBR3. PMID 7929234, 1326548. Closed in the default model.
- 5,12-DiHETE + H+ + NADPH + O2 => 5,12,20-TriHETE + H2O + NADP+ in the cytosol. MAR00981 (EC 1.14.13.30), encoded by CYP4F11 or CYP4F22 or CYP4F2 or CYP4F8 or CYP4F3. PMID 9837935, 2377602, 10224163. Closed in the default model.
- arachidonate + O2 => 15(S)-HPETE in the cytosol. MAR00983 (EC 1.13.11.33), encoded by ALOX15 or ALOX15B. Closed in the default model.
- 15(S)-HPETE <=> 15H-11,12-EETA in the cytosol. MAR00991 (EC 1.14.14.1), encoded by CYP3A43 or CYP2D6 or CYP3A5 or CYP2C18 or CYP2E1 or CYP2J2 or CYP19A1 or CYP1B1 or CYP2C9 or CYP2C8 or CYP1A1 or CYP1A2 or CYP4B1 or CYP2U1 or CYP3A4 or CYP3A7 or CYP2C19 or CYP2S1 or CYP4F11 or CYP4Z1 or CYP4F12 or CYP4X1 or CYP4F8 or CYP2B6 or CYP2F1 or CYP2A13 or CYP2A7 or CYP2A6.
- 11,12,15-THETA <=> 15H-11,12-EETA + H2O in the cytosol. MAR00992 (EC 1.14.14.1), encoded by CYP3A43 or CYP2D6 or CYP3A5 or CYP2C18 or CYP2E1 or CYP2J2 or CYP19A1 or CYP1B1 or CYP2C9 or CYP2C8 or CYP1A1 or CYP1A2 or CYP4B1 or CYP2U1 or CYP3A4 or CYP3A7 or CYP2C19 or CYP2S1 or CYP4F11 or CYP4Z1 or CYP4F12 or CYP4X1 or CYP4F8 or CYP2B6 or CYP2F1 or CYP2A13 or CYP2A7 or CYP2A6.
- 11h-14,15-EETA <=> 15(S)-HPETE in the cytosol. MAR00993 (EC 1.14.14.1), encoded by CYP3A43 or CYP2D6 or CYP3A5 or CYP2C18 or CYP2E1 or CYP2J2 or CYP19A1 or CYP1B1 or CYP2C9 or CYP2C8 or CYP1A1 or CYP1A2 or CYP4B1 or CYP2U1 or CYP3A4 or CYP3A7 or CYP2C19 or CYP2S1 or CYP4F11 or CYP4Z1 or CYP4F12 or CYP4X1 or CYP4F8 or CYP2B6 or CYP2F1 or CYP2A13 or CYP2A7 or CYP2A6.
- 15(S)-HPETE + O2 => 5,6-epoxytetraene + H2O2 in the cytosol. MAR01015 (EC 1.13.11.34), encoded by ALOX5. PMID 9870464, 11323741.
- 5,6-epoxytetraene + H2O <=> lipoxin B4 in the cytosol. MAR01020 (EC 3.3.2.9, 3.3.2.10), encoded by EPHX2 or EPHX1. PMID 11323741, 9870464.
- 5,6-epoxytetraene + H2O => lipoxin A4 in the cytosol. MAR01025 (EC 3.3.2.9, 3.3.2.10), encoded by EPHX2 or EPHX1. PMID 9870464, 11323741. Closed in the default model.
- arachidonate + O2 => 15(S)-HPETE in the nucleus. MAR00985 (EC 1.13.11.33), encoded by ALOX15 or ALOX15B.
- 14,15-DiHETE <=> 15(S)-HPETE in the nucleus. MAR01011 (EC 1.13.11.31), encoded by ALOX12. PMID 10224163.
- 15(S)-HPETE + O2 => 5,6-epoxytetraene + H2O2 in the nucleus. MAR01016 (EC 1.13.11.34), encoded by ALOX5. PMID 9870464, 11323741.
- 5,6-epoxytetraene + H2O <=> lipoxin B4 in the nucleus. MAR01021 (EC 3.3.2.9, 3.3.2.10), encoded by EPHX2 or EPHX1. PMID 11323741, 9870464.
- 5,6-epoxytetraene + H2O <=> lipoxin A4 in the nucleus. MAR01026 (EC 3.3.2.9, 3.3.2.10), encoded by EPHX2 or EPHX1. PMID 9870464, 11323741.
- arachidonate + O2 => 15(S)-HPETE in the endoplasmic reticulum. MAR00986 (EC 1.13.11.33), encoded by ALOX15 or ALOX15B.
- 15(S)-HPETE + O2 => 5,6-epoxytetraene + H2O2 in the endoplasmic reticulum. MAR01017 (EC 1.13.11.34), encoded by ALOX5. PMID 9870464, 11323741.
- 5,6-epoxytetraene + H2O <=> lipoxin B4 in the endoplasmic reticulum. MAR01022 (EC 3.3.2.9, 3.3.2.10), encoded by EPHX2 or EPHX1. PMID 11323741, 9870464.
- 5,6-epoxytetraene + H2O <=> lipoxin A4 in the endoplasmic reticulum. MAR01027 (EC 3.3.2.9, 3.3.2.10), encoded by EPHX2 or EPHX1. PMID 9870464, 11323741.
- 11,14,15-THETA <=> 11h-14,15-EETA + H2O in the cytosol. MAR00994 (EC 1.14.14.1), encoded by CYP3A43 or CYP2D6 or CYP3A5 or CYP2C18 or CYP2E1 or CYP2J2 or CYP19A1 or CYP1B1 or CYP2C9 or CYP2C8 or CYP1A1 or CYP1A2 or CYP4B1 or CYP2U1 or CYP3A4 or CYP3A7 or CYP2C19 or CYP2S1 or CYP4F11 or CYP4Z1 or CYP4F12 or CYP4X1 or CYP4F8 or CYP2B6 or CYP2F1 or CYP2A13 or CYP2A7 or CYP2A6.
- arachidonate + H+ + NADPH + O2 => 15(R)-HETE + H2O + NADP+ in the cytosol. MAR00995 (EC 1.14.99.1), encoded by PTGS2 or PTGS1.
- 15(R)-HETE + O2 => (5S,6S)-epoxy-(15R)-hydroxy-ETE + H2O in the cytosol. MAR00998 (EC 1.13.11.34), encoded by ALOX5. PMID 11323741, 11323741, 9870464.
- (5S,6S)-epoxy-(15R)-hydroxy-ETE + H2O <=> 15-epi-lipoxin A4 in the cytosol. MAR01002 (EC 3.3.2.9, 3.3.2.10), encoded by EPHX2 or EPHX1. PMID 11323741, 9870464, 11323741.
- (5S,6S)-epoxy-(15R)-hydroxy-ETE + H2O <=> 15-epi-lipoxin B4 in the cytosol. MAR01006 (EC 3.3.2.9, 3.3.2.10), encoded by EPHX2 or EPHX1. PMID 11323741, 11323741, 9870464.
- arachidonate + H+ + NADPH + O2 => 15(R)-HETE + H2O + NADP+ in the endoplasmic reticulum. MAR00997 (EC 1.14.99.1), encoded by PTGS2 or PTGS1.
- 15(R)-HETE + O2 => (5S,6S)-epoxy-(15R)-hydroxy-ETE + H2O in the endoplasmic reticulum. MAR01000 (EC 1.13.11.34), encoded by ALOX5. PMID 11323741, 11323741, 9870464.
- (5S,6S)-epoxy-(15R)-hydroxy-ETE + H2O <=> 15-epi-lipoxin A4 in the endoplasmic reticulum. MAR01004 (EC 3.3.2.9, 3.3.2.10), encoded by EPHX2 or EPHX1. PMID 11323741, 9870464, 11323741.
- (5S,6S)-epoxy-(15R)-hydroxy-ETE + H2O <=> 15-epi-lipoxin B4 in the endoplasmic reticulum. MAR01008 (EC 3.3.2.9, 3.3.2.10), encoded by EPHX2 or EPHX1. PMID 11323741, 11323741, 9870464.
- 14,15-DiHETE => 15(S)-HPETE in the cytosol. MAR01010 (EC 1.13.11.31), encoded by ALOX12. PMID 10224163. Closed in the default model.
- 14,15-DiHETE + 2 H+ + O2 => H2O + lipoxin B4 in the cytosol. MAR01013 (EC 1.13.11.34), encoded by ALOX5. PMID 9870464, 11323741.
- 14,15-DiHETE + 2 H+ + O2 => H2O + lipoxin B4 in the nucleus. MAR01014 (EC 1.13.11.34), encoded by ALOX5. PMID 9870464, 11323741.
- arachidonate + O2 => 12(S)-HPETE in the cytosol. MAR01029 (EC 1.13.11.31), encoded by ALOX12. Closed in the default model.
- 12(S)-HPETE + 2 GSH => 12(S)-HETE + GSSG + H2O in the cytosol. MAR01037 (EC 1.13.11.31), encoded by ALOX12.
- 12(S)-HETE + NADP+ => 12-oxoETE + H+ + NADPH in the cytosol. MAR01040, no gene assigned.
- 12(S)-HETE + H+ + NADPH + O2 => 12,20-diHETE + H2O + NADP+ in the cytosol. MAR01071 (EC 1.14.13.30), encoded by CYP4F11 or CYP4F22 or CYP4F2 or CYP4F8 or CYP4F3. PMID 3040745.
- 12(S)-HETE + 2 H+ + O2 => 11,12-dihydroxy-(5E,7E,9E,14Z)-eicosatetraenoate + H2O in the cytosol. MAR01073 (EC 1.13.11.31), encoded by ALOX12.
- 12(S)-HETE + H+ + NADH <=> 12-hetre + NAD+ in the cytosol. MAR01074 (EC 1.3.1.-), encoded by PTGR1 or HSD17B12 or TECRL.
- 12(S)-HETE + 2 H+ + O2 => H2O + leukotriene B4 in the cytosol. MAR01075 (EC 1.13.11.34), encoded by ALOX5. PMID 9837935, 2377602, 10224163.
- 12(S)-HPETE <=> hepoxilin B3 in the cytosol. MAR01041 (EC 5.4.4.-), no gene assigned.
- H2O + hepoxilin B3 <=> trioxilin B3 in the cytosol. MAR01042, no gene assigned.
- 12(S)-HPETE <=> hepoxilin A3 in the cytosol. MAR01043 (EC 1.11.1.9), encoded by GPX7 or PRDX6 or GPX8 or GPX4 or GPX2 or GPX6 or GPX3 or GPX5 or GPX1. PMID 9837935, 3942774, 2377602, 10224163.
- GSH + hepoxilin A3 <=> hepoxilin A3-c in the cytosol. MAR01050 (EC 2.5.1.18), encoded by MGST1 or GSTO2 or GSTP1 or MGST2 or GSTT2 or GSTZ1 or GSTT2B or GSTM1 or GSTM5 or GSTM3 or MGST3 or PTGES or GSTO1 or HPGDS or GSTM4 or GSTA4 or GSTA3 or GSTA5 or GSTK1 or GSTM2 or GSTA1 or GSTA2. PMID 9755286.
- H2O + hepoxilin A3 <=> trioxilin A3 in the cytosol. MAR01055 (EC 3.3.2.9, 3.3.2.10), encoded by EPHX2 or EPHX1. PMID 3942774.
- H+ + hepoxilin A3 + NADPH + O2 => 20-OH-hepoxilin A3 + H2O + NADP+ in the cytosol. MAR01059 (EC 1.14.13.30), encoded by CYP4F11 or CYP4F22 or CYP4F2 or CYP4F8 or CYP4F3. PMID 9837935, 2377602, 10224163.
- arachidonate + O2 => 12(S)-HPETE in the extracellular. MAR01030 (EC 1.13.11.31), encoded by ALOX12. Closed in the default model.
- 12(S)-HPETE <=> hepoxilin A3 in the extracellular. MAR01045 (EC 1.11.1.9), encoded by GPX7 or PRDX6 or GPX8 or GPX4 or GPX2 or GPX6 or GPX3 or GPX5 or GPX1. PMID 9837935, 3942774, 2377602, 10224163.
- arachidonate + O2 => 12(S)-HPETE in the endoplasmic reticulum. MAR01033 (EC 1.13.11.31), encoded by ALOX12.
- 12(S)-HPETE + 2 GSH => 12(S)-HETE + GSSG + H2O in the endoplasmic reticulum. MAR01039 (EC 1.13.11.31), encoded by ALOX12.
- 12(S)-HETE + H+ + NADPH + O2 => 12,20-diHETE + H2O + NADP+ in the endoplasmic reticulum. MAR01072 (EC 1.14.13.30), encoded by CYP4F11 or CYP4F22 or CYP4F2 or CYP4F8 or CYP4F3. PMID 3040745.
- 12(S)-HETE + 2 H+ + O2 => H2O + leukotriene B4 in the endoplasmic reticulum. MAR01077 (EC 1.13.11.34), encoded by ALOX5. PMID 9837935, 2377602, 10224163.
- 12(S)-HPETE <=> hepoxilin A3 in the endoplasmic reticulum. MAR01049 (EC 1.11.1.9), encoded by GPX7 or PRDX6 or GPX8 or GPX4 or GPX2 or GPX6 or GPX3 or GPX5 or GPX1. PMID 9837935, 3942774, 2377602, 10224163.
- H2O + hepoxilin A3 <=> trioxilin A3 in the endoplasmic reticulum. MAR01057 (EC 3.3.2.9, 3.3.2.10), encoded by EPHX2 or EPHX1. PMID 3942774.
- H+ + hepoxilin A3 + NADPH + O2 => 20-OH-hepoxilin A3 + H2O + NADP+ in the endoplasmic reticulum. MAR01061 (EC 1.14.13.30), encoded by CYP4F11 or CYP4F22 or CYP4F2 or CYP4F8 or CYP4F3. PMID 9837935, 2377602, 10224163.
- arachidonate + O2 => 8(S)-HPETE in the cytosol. MAR01062 (EC 1.13.11.31), encoded by ALOX12.
- 8(S)-HPETE + 2 GSH => 8(S)-HETE + GSSG + H2O in the cytosol. MAR01063 (EC 1.13.11.31), encoded by ALOX12.
- arachidonate + O2 => (11R)-HPETE in the cytosol. MAR01064 (EC 1.13.11.31), encoded by ALOX12.
- arachidonyl-CoA + H2O => arachidonate + CoA + H+ in the peroxisome. MAR03015 (EC 3.1.2.2, 3.1.2.22), encoded by ACOT7 or ACOT2 or PPT1 or BAAT or ACOT4 or ACOT1 or ACOT6 or PPT2 or EGFL8. PMID 10092594, 6151837. Closed in the default model.
- arachidonate + O2 => 15(S)-HPETE in the peroxisome. MAR00987 (EC 1.13.11.33), encoded by ALOX15 or ALOX15B.
- 15(S)-HPETE + O2 => 5,6-epoxytetraene + H2O2 in the peroxisome. MAR01018 (EC 1.13.11.34), encoded by ALOX5. PMID 9870464, 11323741.
- 5,6-epoxytetraene + H2O <=> lipoxin B4 in the peroxisome. MAR01023 (EC 3.3.2.9, 3.3.2.10), encoded by EPHX2 or EPHX1. PMID 11323741, 9870464.
- 5,6-epoxytetraene + H2O <=> lipoxin A4 in the peroxisome. MAR01028 (EC 3.3.2.9, 3.3.2.10), encoded by EPHX2 or EPHX1. PMID 9870464, 11323741.
- arachidonate + H+ + NADPH + O2 => 15(R)-HETE + H2O + NADP+ in the peroxisome. MAR00996 (EC 1.14.99.1), encoded by PTGS2 or PTGS1.
- 15(R)-HETE + O2 => (5S,6S)-epoxy-(15R)-hydroxy-ETE + H2O in the peroxisome. MAR00999 (EC 1.13.11.34), encoded by ALOX5. PMID 11323741, 11323741, 9870464.
- (5S,6S)-epoxy-(15R)-hydroxy-ETE + H2O <=> 15-epi-lipoxin A4 in the peroxisome. MAR01003 (EC 3.3.2.9, 3.3.2.10), encoded by EPHX2 or EPHX1. PMID 11323741, 9870464, 11323741.
- (5S,6S)-epoxy-(15R)-hydroxy-ETE + H2O <=> 15-epi-lipoxin B4 in the peroxisome. MAR01007 (EC 3.3.2.9, 3.3.2.10), encoded by EPHX2 or EPHX1. PMID 11323741, 11323741, 9870464.
- arachidonate + O2 => 12(S)-HPETE in the peroxisome. MAR01034 (EC 1.13.11.31), encoded by ALOX12.
- 12(S)-HPETE <=> hepoxilin A3 in the peroxisome. MAR01048 (EC 1.11.1.9), encoded by GPX7 or PRDX6 or GPX8 or GPX4 or GPX2 or GPX6 or GPX3 or GPX5 or GPX1. PMID 9837935, 3942774, 2377602, 10224163.
- GSH + hepoxilin A3 <=> hepoxilin A3-c in the peroxisome. MAR01054 (EC 2.5.1.18), encoded by MGST1 or GSTO2 or GSTP1 or MGST2 or GSTT2 or GSTZ1 or GSTT2B or GSTM1 or GSTM5 or GSTM3 or MGST3 or PTGES or GSTO1 or HPGDS or GSTM4 or GSTA4 or GSTA3 or GSTA5 or GSTK1 or GSTM2 or GSTA1 or GSTA2. PMID 9755286.
- H2O + hepoxilin A3 <=> trioxilin A3 in the peroxisome. MAR01058 (EC 3.3.2.9, 3.3.2.10), encoded by EPHX2 or EPHX1. PMID 3942774.